AGORA2 Lactobacillus iners LactinV 11V1 d: Methionine and cysteine metabolism
Organism: Lactobacillus iners LactinV 11V1 d
5 reactions and 10 genes.
Reactions are grouped by the subsystem they have in other AGORA2 strains.

1. Adenosylhomocysteinase (AHC), EC 3.3.1.1
   S-Adenosyl-L-homocysteine + H2O <-> Adenosine + L-homocysteine  (cytoplasm)
   Genes: HMPREF9214_RS02095 or G6Z82_RS00510

2. S-adenosylhomocysteine nucleosidase reversible (AHCYSNS_r), EC 3.2.2.9
   S-Adenosyl-L-homocysteine + H2O <-> Adenine + S-Ribosyl-L-homocysteine  (cytoplasm)
   Genes: HMPREF9214_RS05795 and HMPREF9214_RS05795

3. 3-Mercaptolactate:NAD+ Oxidoreductase (MCLOR), EC 1.1.1.27
   3-Mercaptolactate + NAD+ <-> H+ + 3-mercaptopyruvate + NADH  (cytoplasm)
   Genes: WP_006730593.1 or WP_006730563.1 or HMPREF9214_RS03330 or HMPREF9214_RS03805

4. Methionine Adenosyltransferase (METAT), EC 2.5.1.6
   ATP + H2O + L-methionine -> S-Adenosyl-L-methionine + phosphate + Diphosphate  (cytoplasm)
   Genes: HMPREF9214_RS02060

5. L-Serine Ammonia-Lyase Ec:4.3.1.17 (r0060)
   L-serine -> Ammonium + Pyruvate  (cytoplasm)
   Genes: HMPREF9214_RS05500 and HMPREF9214_RS05495

Genes: HMPREF9214_RS02095, G6Z82_RS00510, HMPREF9214_RS05795, WP_006730593.1, WP_006730563.1, HMPREF9214_RS03330, HMPREF9214_RS03805, HMPREF9214_RS02060, HMPREF9214_RS05500, HMPREF9214_RS05495